Murein Recycling in an organism or community that the file does not name
Subsystem of lane122s000543_bin.1.p (franciscozorrilla/soil_auxo), a genome-scale metabolic model of an organism or community that the file does not name. It holds 10 reactions and 11 genes.
The model file names no subsystems; reactions are grouped by the subsystem or pathway that their identifiers have in BiGG, VMH, KEGG or MetaCyc, so a group may be only a fragment of its pathway.

1. Murein D,D-endopeptidase (murein4px4p) (periplasm) (MDDEP1pp)
   H2O + Two disacharide linked murein units, tetrapeptide corsslinked tetrapeptide (A2pm->D-ala) (middle of chain) → Two linked disacharide tetrapeptide murein units (uncrosslinked, middle of chain)  (periplasm)
   Genes: NODE_1_length_546875_cov_126_235881_300 or NODE_2_length_541724_cov_114_847661_190 or NODE_2_length_541724_cov_114_847661_407

2. Murein D,D-endopeptidase (murein5px4p) (periplasm) (MDDEP3pp)
   H2O + Two disacharide linked murein units, pentapeptide crosslinked tetrapeptide (A2pm->D-ala) (middle of chain) → Two linked disacharide pentapeptide and tetrapeptide murein units (uncrosslinked, middle of chain)  (periplasm)
   Genes: NODE_1_length_546875_cov_126_235881_300 or NODE_2_length_541724_cov_114_847661_190 or NODE_2_length_541724_cov_114_847661_407

3. Murein L,D-endopeptidase (murein5px3p) (periplasm) (MLDEP2pp)
   H2O + Two disacharide linked murein units, pentapeptide corsslinked tripeptide (A2pm->A2pm) (middle of chain) → Two linked disacharide pentapeptide and tripeptide murein units (uncrosslinked, middle of chain)  (periplasm)
   Genes: NODE_3_length_444554_cov_152_577850_125 or NODE_4_length_354103_cov_152_175837_16 or NODE_9_length_184793_cov_108_979623_107

4. Murein lytic transglycosylase (murein4p3p) (periplasm) (MLTGY2pp)
   Two linked disacharide tetrapeptide and tripeptide murein units (uncrosslinked, middle of chain) → N-Acetyl-D-glucosamine(anhydrous)N-Acetylmuramyl-tripeptide + N-Acetyl-D-glucosamine(anhydrous)N-Acetylmuramyl-tetrapeptide  (periplasm)

5. N-Acetyl-D-glucosamine(anhydrous)N-Acetylmuramyl-tripeptide amidase (periplasm) (AGM3PApp)
   N-Acetyl-D-glucosamine(anhydrous)N-Acetylmuramyl-tripeptide + H2O → L-alanine-D-glutamate-meso-2,6-diaminoheptanedioate + N-Acetyl-D-glucosamine(anhydrous)N-Acetylmuramic acid  (periplasm)

6. Tripeptide (LalaDgluMdap) transport via ABC system (periplasm) (3PEPTabcpp)
   L-alanine-D-glutamate-meso-2,6-diaminoheptanedioate [periplasm] + ATP [cytosol] + H2O [cytosol] → L-alanine-D-glutamate-meso-2,6-diaminoheptanedioate [cytosol] + ADP [cytosol] + H+ [cytosol] + Phosphate [cytosol]
   Genes: (NODE_11_length_102241_cov_141_220968_16 and NODE_11_length_102241_cov_141_220968_17 and NODE_11_length_102241_cov_141_220968_18 and NODE_5_length_231463_cov_126_097054_104) or (NODE_11_length_102241_cov_141_220968_16 and NODE_11_length_102241_cov_141_220968_17 and NODE_11_length_102241_cov_141_220968_18 and NODE_3_length_444554_cov_152_577850_372 and NODE_5_length_231463_cov_126_097054_104)

7. UDP-N-acetylmuramate:L-alanyl-gamma-D-glutamyl-meso-diaminopimelate ligase (UM3PL)
   L-alanine-D-glutamate-meso-2,6-diaminoheptanedioate + ATP + UDP-N-acetylmuramate → ADP + H+ + Phosphate + UDP-N-acetylmuramoyl-L-alanyl-D-gamma-glutamyl-meso-2,6-diaminopimelate  (cytosol)

8. N-Acetyl-D-glucosamine(anhydrous)N-Acetylmuramyl-tetrapeptide amidase (periplasm) (AGM4PApp)
   N-Acetyl-D-glucosamine(anhydrous)N-Acetylmuramyl-tetrapeptide + H2O → L-alanine-D-glutamate-meso-2,6-diaminoheptanedioate-D-alanine + N-Acetyl-D-glucosamine(anhydrous)N-Acetylmuramic acid  (periplasm)

9. Tetrapeptide (LalaDgluMdapDala) transport via ABC system (periplasm) (4PEPTabcpp)
   L-alanine-D-glutamate-meso-2,6-diaminoheptanedioate-D-alanine [periplasm] + ATP [cytosol] + H2O [cytosol] → L-alanine-D-glutamate-meso-2,6-diaminoheptanedioate-D-alanine [cytosol] + ADP [cytosol] + H+ [cytosol] + Phosphate [cytosol]
   Genes: (NODE_11_length_102241_cov_141_220968_16 and NODE_11_length_102241_cov_141_220968_17 and NODE_11_length_102241_cov_141_220968_18 and NODE_3_length_444554_cov_152_577850_372) or (NODE_11_length_102241_cov_141_220968_16 and NODE_11_length_102241_cov_141_220968_17 and NODE_11_length_102241_cov_141_220968_18 and NODE_5_length_231463_cov_126_097054_104)

10. Tetrapeptide L,D-carboxypeptidase (4PCP)
   L-alanine-D-glutamate-meso-2,6-diaminoheptanedioate-D-alanine + H2O → L-alanine-D-glutamate-meso-2,6-diaminoheptanedioate + D-Alanine  (cytosol)